Lactobacillus thailandensis DSM 22698 = JCM 13996 (Tjmoutinho/Lactobacillus): Reactions with no subsystem (part 1 of 2)
Organism: Lacticaseibacillus thailandensis DSM 22698 = JCM 13996
260 reactions and 226 genes.

1. N-Acyl-L-aspartate amidohydrolase, EC 3.5.1.15
   H2O + N-Acyl-L-aspartate ⇌ L-Aspartate + Carboxylic acid  (cytosol)
   Genes: 1423810_._3_._peg_._2430

2. aminopeptidase, EC 3.4.13.18
   H2O + gly-asp-L ⇌ Glycine + L-Aspartate  (cytosol)
   Genes: 1423810_._3_._peg_._1296 or (1423810_._3_._peg_._569 or 1423810_._3_._peg_._812)

3. Gly-Phe aminopeptidase, EC 3.4.11.2
   H2O + Gly-Phe ⇌ Glycine + L-Phenylalanine  (cytosol)
   Genes: 1423810_._3_._peg_._1296 or (1423810_._3_._peg_._569 or 1423810_._3_._peg_._812)

4. aminopeptidase, EC 3.4.13.18
   H2O + L-alanylglycine ⇌ Glycine + L-Alanine  (cytosol)
   Genes: 1423810_._3_._peg_._1296 or (1423810_._3_._peg_._569 or 1423810_._3_._peg_._812)

5. Gly-Try aminopeptidase, EC 3.4.11.2
   H2O + Gly-Tyr ⇌ Glycine + L-Tyrosine  (cytosol)
   Genes: 1423810_._3_._peg_._1296 or (1423810_._3_._peg_._569 or 1423810_._3_._peg_._812)

6. aminopeptidase, EC 3.4.13.18
   H2O + Gly-Gln ⇌ Glycine + L-Glutamine  (cytosol)
   Genes: 1423810_._3_._peg_._1296 or (1423810_._3_._peg_._569 or 1423810_._3_._peg_._812)

7. Gly-Cys aminopeptidase, EC 3.4.11.2
   H2O + Gly-Cys ⇌ Glycine + L-Cysteine  (cytosol)
   Genes: 1423810_._3_._peg_._1296 or (1423810_._3_._peg_._569 or 1423810_._3_._peg_._812)

8. methionyl aminopeptidase
   H2O + gly-glu-L ⇌ L-Glutamate + Glycine  (cytosol)
   Genes: 1423810_._3_._peg_._1296 or (1423810_._3_._peg_._569 or 1423810_._3_._peg_._812)

9. 10-Formyltetrahydrofolate:L-glutamate ligase (ADP-forming), EC 6.3.2.12, 6.3.2.17
   ATP + L-Glutamate + 10-Formyltetrahydrofolate → ADP + Phosphate + H+ + 10-Formyl-THF-L-glutamate  (cytosol)
   Genes: 1423810_._3_._peg_._284 and 1423810_._3_._peg_._284

10. methionyl aminopeptidase
   H2O + ala-L-glu-L ⇌ L-Glutamate + L-Alanine  (cytosol)
   Genes: 1423810_._3_._peg_._1296 or (1423810_._3_._peg_._569 or 1423810_._3_._peg_._812)

11. 4-Hydroxy-L-glutamate:2-oxoglutarate aminotransferase, EC 2.6.1.23
   2-Oxoglutarate + 4-Hydroxy-L-glutamate ⇌ L-Glutamate + 4-Hydroxy-2-oxoglutarate  (cytosol)
   Genes: 1423810_._3_._peg_._2305 or 1423810_._3_._peg_._581

12. ATP:L-glutamate 1-phosphotransferase, EC 2.7.2.13
   ATP + L-Glutamate + H+ ⇌ ADP + L-Glutamyl 1-phosphate  (cytosol)
   Genes: 1423810_._3_._peg_._2395

13. GramPositiveBiomass auto biomass
   41.2914 ATP + 0.00793966 NAD + 0.00793966 NADP + 0.00793966 CoA + 0.00793966 FAD + 0.00793966 Pyridoxal phosphate + 0.00793966 S-Adenosyl-L-methionine + 0.261005 L-Glutamate + 0.00793966 Heme + 0.00793966 Mn2+ + 0.409331 Glycine + 0.00793966 Zn2+ + 0.267561 L-Alanine + 0.0424026 GTP + 0.323695 L-Lysine + 0.148326 L-Aspartate + 0.00793966 GSH + 0.00793966 Sulfate + 0.193398 L-Arginine + 0.0261242 CTP + 0.261005 L-Glutamine + 0.216753 L-Serine + 0.00793966 TPP + 0.00793966 Cu2+ + 0.113498 L-Methionine + 0.0282247 UTP + 0.00793966 Ca2+ + 0.0544956 L-Tryptophan + 0.176189 L-Phenylalanine + 41.257 H+ + 0.11104 L-Tyrosine + 0.056954 L-Cysteine + 0.00793966 Tetrahydrofolate + 0.00793966 Cl- + 0.34746 L-Leucine + 0.0125118 dATP + 0.00793966 Putrescine + 0.0819482 L-Histidine + 0.161028 L-Proline + 0.148326 L-Asparagine + 0.00793966 Co2+ + 0.307716 L-Valine + 0.186842 L-Threonine + 0.00793966 Calomide + 0.00793966 10-Formyltetrahydrofolate + 0.00793966 K+ + 0.00793966 Riboflavin + 0.0143606 dGTP + 0.00793966 Mg + 0.00793966 Spermidine + 0.270429 L-Isoleucine + 0.00793966 5-Methyltetrahydrofolate + 0.0143606 dCTP + 0.0125118 TTP + 0.00793966 Siroheme + 0.00180606 Bactoprenyl diphosphate + 0.00793966 Fe2+ + 0.00793966 fe3 + 0.00180606 tcam + 0.00793966 ACP + 0.00793966 2-Demethylmenaquinone 8 + 0.00793966 Menaquinone 8 + 0.00858713 phosphatidylethanolamine dioctadecanoyl + 0.00858713 Phosphatidylglycerol dioctadecanoyl + 0.00793966 Ubiquinone-8 + 0.00180606 Peptidoglycan polymer (n subunits) + 0.00180606 glycerol teichoic acid (n=45), linked, unsubstituted + 0.00180606 glycerol teichoic acid (n=45), linked, D-ala substituted + 0.00180606 glycerol teichoic acid (n=45), linked, glucose substituted + 0.00858713 Diisoheptadecanoylphosphatidylethanolamine + 0.00858713 Dianteisoheptadecanoylphosphatidylethanolamine + 0.00858713 Diisoheptadecanoylphosphatidylglycerol + 0.00858713 Dianteisoheptadecanoylphosphatidylglycerol + 0.00180606 Stearoyllipoteichoic acid (n=24), linked, unsubstituted + 0.00180606 Isoheptadecanoyllipoteichoic acid (n=24), linked, unsubstituted + 0.00180606 Anteisoheptadecanoyllipoteichoic acid (n=24), linked, unsubstituted + 0.00180606 Stearoyllipoteichoic acid (n=24), linked, glucose substituted + 0.00180606 Isoheptadecanoyllipoteichoic acid (n=24), linked, glucose substituted + 0.00180606 Anteisoheptadecanoyllipoteichoic acid (n=24), linked, glucose substituted + 0.00180606 Stearoyllipoteichoic acid (n=24), linked, N-acetyl-D-glucosamine + 0.00180606 Isoheptadecanoyllipoteichoic acid (n=24), linked, N-acetyl-D-glucosamine + 0.00180606 Anteisoheptadecanoyllipoteichoic acid (n=24), linked, N-acetyl-D-glucosamine + 0.00180606 Stearoyllipoteichoic acid (n=24), linked, D-alanine substituted + 0.00180606 Isoheptadecanoyllipoteichoic acid (n=24), linked, D-alanine substituted + 0.00180606 Anteisoheptadecanoyllipoteichoic acid (n=24), linked, D-alanine substituted + 0.00858713 Stearoylcardiolipin (B. subtilis) + 0.00858713 Isoheptadecanoylcardiolipin (B. subtilis) + 0.00858713 Anteisoheptadecanoylcardiolipin (B. subtilis) + Protein biosynthesis + DNA replication + RNA transcription → 45.354 H2O + 41.257 ADP + 41.2491 Phosphate + 0.184891 PPi + 0.00793966 Dimethylbenzimidazole + 0.00793966 Cobinamide + Biomass + 0.00793966 apo-ACP + 0.00722423 Peptidoglycan polymer (n-1 subunits)  (cytosol)

14. Peptidoglycan subunit synthesis
   Undecaprenyl-diphospho-N-acetylmuramoyl--N-acetylglucosamine-L-ala-D-glu-meso-2-6-diaminopimeloyl-D-ala-D-ala + Peptidoglycan polymer (n-1 subunits) ⇌ Bactoprenyl diphosphate + Peptidoglycan polymer (n subunits)  (cytosol)
   Genes: 1423810_._3_._peg_._2363 or 1423810_._3_._peg_._2364 or 1423810_._3_._peg_._358 or 1423810_._3_._peg_._564 or 1423810_._3_._peg_._565 or 1423810_._3_._peg_._566

15. Teichoic acid (D-alanine substituted) export, EC 3.6.3.40
   Prenol-45n teichoic acid-alanine substituted + Peptidoglycan polymer (n-1 subunits) → H+ + Undecaprenylphosphate + glycerol teichoic acid (n=45), linked, D-ala substituted  (cytosol)

16. Teichoic acid (unsubstituted) export, EC 3.6.3.40
   Prenol-45n teichoic acid + Peptidoglycan polymer (n-1 subunits) → H+ + Undecaprenylphosphate + glycerol teichoic acid (n=45), linked, unsubstituted  (cytosol)

17. Teichoic acid (glucose substituted) export, EC 3.6.3.40
   Prenol-45n teichoic acid-glucose substituted + Peptidoglycan polymer (n-1 subunits) → H+ + Undecaprenylphosphate + glycerol teichoic acid (n=45), linked, glucose substituted  (cytosol)

18. methionyl aminopeptidase
   H2O + ala-L-Thr-L ⇌ L-Alanine + L-Threonine  (cytosol)
   Genes: 1423810_._3_._peg_._1296 or (1423810_._3_._peg_._569 or 1423810_._3_._peg_._812)

19. aminopeptidase, EC 3.4.13.18
   H2O + Ala-Gln ⇌ L-Alanine + L-Glutamine  (cytosol)
   Genes: 1423810_._3_._peg_._1296 or (1423810_._3_._peg_._569 or 1423810_._3_._peg_._812)

20. aminopeptidase, EC 3.4.13.18
   H2O + ala-L-asp-L ⇌ L-Alanine + L-Aspartate  (cytosol)
   Genes: 1423810_._3_._peg_._1296 or (1423810_._3_._peg_._569 or 1423810_._3_._peg_._812)

21. aminopeptidase, EC 3.4.13.18
   H2O + Ala-His ⇌ L-Alanine + L-Histidine  (cytosol)
   Genes: 1423810_._3_._peg_._1296 or (1423810_._3_._peg_._569 or 1423810_._3_._peg_._812)

22. methionyl aminopeptidase
   H2O + H+ + met-L-ala-L ⇌ L-Alanine + L-Methionine  (cytosol)
   Genes: 1423810_._3_._peg_._1296 or (1423810_._3_._peg_._569 or 1423810_._3_._peg_._812)

23. aminopeptidase, EC 3.4.13.18
   H2O + Gly-Met ⇌ Glycine + L-Methionine  (cytosol)
   Genes: 1423810_._3_._peg_._1296 or (1423810_._3_._peg_._569 or 1423810_._3_._peg_._812)

24. Gly-Leu aminopeptidase, EC 3.4.11.2
   H2O + Gly-Leu ⇌ Glycine + L-Leucine  (cytosol)
   Genes: 1423810_._3_._peg_._1296 or (1423810_._3_._peg_._569 or 1423810_._3_._peg_._812)

25. Glycodeoxycholate amidohydrolase, EC 3.5.1.24
   H2O + Glycodeoxycholate ⇌ Glycine + Deoxycholate  (cytosol)
   Genes: 1423810_._3_._peg_._637

26. methionyl aminopeptidase
   H2O + gly-asn-L ⇌ Glycine + L-Asparagine  (cytosol)
   Genes: 1423810_._3_._peg_._1296 or (1423810_._3_._peg_._569 or 1423810_._3_._peg_._812)

27. Taurodeoxycholate amidohydrolase, EC 3.5.1.24
   H2O + Taurodeoxycholate ⇌ Taurine + Deoxycholate  (cytosol)
   Genes: 1423810_._3_._peg_._637

28. thiazole phosphate synthesis
   ATP + L-Tyrosine + L-Cysteine + 1-deoxy-D-xylulose5-phosphate → H2O + CO2 + PPi + AMP + L-Alanine + 2 H+ + 4-Methyl-5--2-phosphoethyl-thiazole + 4-Hydroxy-benzylalcohol  (cytosol)
   Genes: 1423810_._3_._peg_._327

29. O-Succinyl-L-homoserine succinate-lyase (adding cysteine), EC 2.5.1.48
   Succinate + H+ + Cystathionine ⇌ L-Cysteine + O-Succinyl-L-homoserine  (cytosol)
   Genes: 1423810_._3_._peg_._2288

30. O-Acylcarnitine acylhydrolase, EC 3.1.1.28
   H2O + O-Acylcarnitine ⇌ Carboxylic acid + H+ + Carnitine  (cytosol)
   Genes: 1423810_._3_._peg_._41

31. rxn07056, EC 3.5.1.1, 3.5.1.12, 3.5.1.19
   H2O + Amide ⇌ NH3 + Carboxylic acid  (cytosol)
   Genes: 1423810_._3_._peg_._203

32. palmitoyl-lipoteichoic acid synthesis (n=24), linked, glucose substituted, EC 2.4.1.52
   24 UDP-glucose + Palmitoyllipoteichoic acid (n=24), linked, unsubstituted ⇌ 24 UDP + Palmitoyllipoteichoic acid (n=24), linked, glucose substituted  (cytosol)
   Genes: 1423810_._3_._peg_._1696 or 1423810_._3_._peg_._1697

33. FACOAL160(ISO), EC 6.2.1.3
   ATP + CoA + fa6 → PPi + AMP + fa6coa  (cytosol)
   Genes: 1423810_._3_._peg_._1762 or 1423810_._3_._peg_._2038 or 1423810_._3_._peg_._2039

34. 14-methyl-pentadecanoyl-ACP:[acyl-carrier-protein] transferase, EC 2.3.1.0
   CoA + 2 H+ + 14-methyl-pentadecanoyl-ACP ⇌ fa6coa + ACP  (cytosol)
   Genes: 1423810_._3_._peg_._257

35. [Acyl-carrier-protein] acetyltransferase
   CoA + Myristoyl-ACP ⇌ Myristoyl-CoA + ACP  (cytosol)
   Genes: 1423810_._3_._peg_._257

36. stearyl-ACP:[acyl-carrier-protein] transferase, EC 2.3.1.3
   CoA + H+ + Octodecanoyl-ACP ⇌ strcoa + ACP  (cytosol)
   Genes: 1423810_._3_._peg_._257

37. 13-methyl-tetra-decanoyl-ACP:[acyl-carrier-protein] transferase, EC 2.3.1.0
   CoA + 2 H+ + 13-methyl-tetra-decanoyl-ACP ⇌ fa3coa + ACP  (cytosol)
   Genes: 1423810_._3_._peg_._257

38. 2-methylbutanoyl-CoA:[acyl-carrier-protein] transferase, EC 2.3.1.0
   2-Methylbutyryl-CoA + ACP ⇌ CoA + H+ + 2-methylbutyryl-ACP  (cytosol)
   Genes: 1423810_._3_._peg_._257

39. 4-methyl-3-oxo-hexanoyl-ACP:malonyl-[acyl-carrier-protein] C-acyltransferase (decarboxylating), EC 2.3.1.0
   Malonyl-acyl-carrierprotein- + 2-methylbutyryl-ACP → CO2 + ACP + 4-methyl-3-oxo-hexanoyl-ACP  (cytosol)
   Genes: 1423810_._3_._peg_._254 and 1423810_._3_._peg_._259

40. 2-methylpropionyl-CoA:[acyl-carrier-protein] transferase, EC 2.3.1.0
   Isobutyryl-CoA + ACP ⇌ CoA + H+ + isobutyryl-ACP  (cytosol)
   Genes: 1423810_._3_._peg_._257

41. 2-methylpropionyl-ACP:malonyl-[acyl-carrier-protein] C-acyltransferase (decarboxylating), EC 2.3.1.0
   Malonyl-acyl-carrierprotein- + isobutyryl-ACP → CO2 + ACP + 4-methyl-3-oxo-pentanoyl-ACP  (cytosol)
   Genes: 1423810_._3_._peg_._254 and 1423810_._3_._peg_._259

42. 14-methyl-hexa-decanoyl-ACP:[acyl-carrier-protein] transferase, EC 2.3.1.0
   CoA + 2 H+ + 14-methyl-hexa-decanoyl-ACP ⇌ fa12coa + ACP  (cytosol)
   Genes: 1423810_._3_._peg_._257

43. anteisoheptadecanoyl-1-acylglycerol-3-phosphate O-acyltransferase, EC 2.3.1.51
   fa12coa + 1-anteisoheptadecanoyl-sn-glycerol 3-phosphate → CoA + H+ + 1,2-dianteisoheptadecanoyl-sn-glycerol 3-phosphate  (cytosol)

44. anteisoheptadecanoyl-phosphatidate cytidylyltransferase, EC 2.7.7.41
   CTP + 1,2-dianteisoheptadecanoyl-sn-glycerol 3-phosphate ⇌ PPi + H+ + CDP-1,2-dianteisoheptadecanoylglycerol  (cytosol)
   Genes: 1423810_._3_._peg_._734

45. anteisoheptadecanoyl-CDPdiacylglycerol:sn-glycerol-3-phosphate 3-phosphatidyltransferase, EC 2.7.8.5
   Glycerol-3-phosphate + CDP-1,2-dianteisoheptadecanoylglycerol ⇌ CMP + Dianteisoheptadecanoylphosphatidylglycerophosphate  (cytosol)
   Genes: 1423810_._3_._peg_._59

46. anteisoheptadecanoyl-Phosphatidylglycerophosphate phosphohydrolase, EC 3.1.3.27
   H2O + Dianteisoheptadecanoylphosphatidylglycerophosphate → Phosphate + H+ + Dianteisoheptadecanoylphosphatidylglycerol  (cytosol)

47. anteisoheptadecanoyl-cardiolipin synthase
   2 Dianteisoheptadecanoylphosphatidylglycerol → Glycerol + Anteisoheptadecanoylcardiolipin (B. subtilis)  (cytosol)

48. Glycerophosphodiester phosphodiesterase (Glycerophosphoglycerol), EC 3.1.4.46
   H2O + Glycerophosphoglycerol ⇌ H+ + Glycerol-3-phosphate + Glycerol  (cytosol)
   Genes: 1423810_._3_._peg_._2047

49. isopentadecanoyl-CDPdiacylglycerol:sn-glycerol-3-phosphate 3-phosphatidyltransferase, EC 2.7.8.5
   Glycerol-3-phosphate + CDP-1,2-diisopentadecanoylglycerol ⇌ CMP + Diisopentadecanoylphosphatidylglycerophosphate  (cytosol)
   Genes: 1423810_._3_._peg_._59

50. anteisopentadecanoyl-CDPdiacylglycerol:sn-glycerol-3-phosphate 3-phosphatidyltransferase, EC 2.7.8.5
   Glycerol-3-phosphate + CDP-1,2-dianteisopentadecanoylglycerol ⇌ CMP + Dianteisopentadecanoylphosphatidylglycerophosphate  (cytosol)
   Genes: 1423810_._3_._peg_._59

51. Phosphatidylglycerol synthase (n-C16:0), EC 2.7.8.5
   Glycerol-3-phosphate + CDP-1,2-dihexadecanoylglycerol ⇌ CMP + Phosphatidylglycerophosphate dihexadecanoyl  (cytosol)
   Genes: 1423810_._3_._peg_._59

52. Phosphatidylglycerol synthase (n-C18:1), EC 2.7.8.5
   Glycerol-3-phosphate + CDP-1,2-dioctadec-11-enoylglycerol ⇌ CMP + Phosphatidylglycerophosphate dioctadec-11-enoyl  (cytosol)
   Genes: 1423810_._3_._peg_._59

53. isohexadecanoyl-CDPdiacylglycerol:sn-glycerol-3-phosphate 3-phosphatidyltransferase, EC 2.7.8.5
   Glycerol-3-phosphate + CDP-1,2-diisohexadecanoylglycerol ⇌ CMP + Diisohexadecanoylphosphatidylglycerophosphate  (cytosol)
   Genes: 1423810_._3_._peg_._59

54. Phosphatidylglycerol synthase (n-C18:0), EC 2.7.8.5
   Glycerol-3-phosphate + CDP-1,2-dioctadecanoylglycerol ⇌ CMP + Phosphatidylglycerophosphate dioctadecanoyl  (cytosol)
   Genes: 1423810_._3_._peg_._59

55. Phosphatidylglycerol synthase (n-C14:1), EC 2.7.8.5
   Glycerol-3-phosphate + CDP-1,2-ditetradec-7-enoylglycerol ⇌ CMP + Phosphatidylglycerophosphate ditetradec-7-enoyl  (cytosol)
   Genes: 1423810_._3_._peg_._59

56. Phosphatidylglycerol synthase (n-C14:0), EC 2.7.8.5
   Glycerol-3-phosphate + CDP-1,2-ditetradecanoylglycerol ⇌ CMP + Phosphatidylglycerophosphate ditetradecanoyl  (cytosol)
   Genes: 1423810_._3_._peg_._59

57. isoheptadecanoyl-CDPdiacylglycerol:sn-glycerol-3-phosphate 3-phosphatidyltransferase, EC 2.7.8.5
   Glycerol-3-phosphate + CDP-1,2-diisoheptadecanoylglycerol ⇌ CMP + Diisoheptadecanoylphosphatidylglycerophosphate  (cytosol)
   Genes: 1423810_._3_._peg_._59

58. isoheptadecanoyl-Phosphatidylglycerophosphate phosphohydrolase, EC 3.1.3.27
   H2O + Diisoheptadecanoylphosphatidylglycerophosphate → Phosphate + H+ + Diisoheptadecanoylphosphatidylglycerol  (cytosol)

59. isoheptadecanoyl-cardiolipin synthase
   2 Diisoheptadecanoylphosphatidylglycerol → Glycerol + Isoheptadecanoylcardiolipin (B. subtilis)  (cytosol)

60. isotetradecanoyl-CDPdiacylglycerol:sn-glycerol-3-phosphate 3-phosphatidyltransferase, EC 2.7.8.5
   Glycerol-3-phosphate + CDP-1,2-diisotetradecanoylglycerol ⇌ CMP + Diisotetradecanoylphosphatidylglycerophosphate  (cytosol)
   Genes: 1423810_._3_._peg_._59

61. Phosphatidylglycerol synthase (n-C12:0), EC 2.7.8.5
   Glycerol-3-phosphate + CDP-1,2-didodecanoylglycerol ⇌ CMP + Phosphatidylglycerophosphate didodecanoyl  (cytosol)
   Genes: 1423810_._3_._peg_._59

62. Phosphatidylglycerol synthase (n-C16:1), EC 2.7.8.5
   Glycerol-3-phosphate + CDP-1,2-dihexadec-9-enoylglycerol ⇌ CMP + Phosphatidylglycerophosphate dihexadec-9-enoyl  (cytosol)
   Genes: 1423810_._3_._peg_._59

63. isoheptadecanoyl-glycerol-3-phosphate O-acyltransferase, EC 2.3.1.15
   Glycerol-3-phosphate + fa11coa → CoA + 1-isoheptadecanoyl-sn-glycerol 3-phosphate  (cytosol)

64. isoheptadecanoyl-1-acylglycerol-3-phosphate O-acyltransferase, EC 2.3.1.51
   fa11coa + 1-isoheptadecanoyl-sn-glycerol 3-phosphate → CoA + H+ + 1,2-diisoheptadecanoyl-sn-glycerol 3-phosphate  (cytosol)

65. isoheptadecanoyl-phosphatidate cytidylyltransferase, EC 2.7.7.41
   CTP + 1,2-diisoheptadecanoyl-sn-glycerol 3-phosphate ⇌ PPi + H+ + CDP-1,2-diisoheptadecanoylglycerol  (cytosol)
   Genes: 1423810_._3_._peg_._734

66. isoheptadecanoyl-CDPdiacylglycerol-serine O-phosphatidyltransferase, EC 2.7.8.8
   L-Serine + CDP-1,2-diisoheptadecanoylglycerol → CMP + 2 H+ + Diisoheptadecanoylphosphatidylserine  (cytosol)

67. isoheptadecanoyl-phosphatidylserine decarboxylase, EC 4.1.1.65
   2 H+ + Diisoheptadecanoylphosphatidylserine → CO2 + Diisoheptadecanoylphosphatidylethanolamine  (cytosol)

68. isoheptadecanoyl-phosphatidic acid phosphatase, EC 3.1.3.4
   H2O + 1,2-diisoheptadecanoyl-sn-glycerol 3-phosphate → Phosphate + H+ + 1,2-Diisoheptadecanoyl-sn-glycerol  (cytosol)

69. isoheptadecanoyl-UDP-glucosyltransferase (monoglucosyl)
   UDP-glucose + 1,2-Diisoheptadecanoyl-sn-glycerol → UDP + Monoglucosyl-1,2 diisoheptadecanoylglycerol  (cytosol)

70. isoheptadecanoyl-UDP-glucosyltransferase (diglucosyl)
   UDP-glucose + Monoglucosyl-1,2 diisoheptadecanoylglycerol → UDP + Diglucosyl-1,2 diisoheptadecanoylglycerol  (cytosol)

71. isoheptadecanoyl-lipoteichoic acid synthesis (n=24), linked, unsubstituted, EC 2.7.8.12
   24 CDPglycerol + Diglucosyl-1,2 diisoheptadecanoylglycerol → 24 CMP + 24 H+ + Isoheptadecanoyllipoteichoic acid (n=24), linked, unsubstituted  (cytosol)

72. isoheptadecanoyl-lipoteichoic acid synthesis (n=24), linked, glucose substituted, EC 2.4.1.52
   24 UDP-glucose + Isoheptadecanoyllipoteichoic acid (n=24), linked, unsubstituted ⇌ 24 UDP + Isoheptadecanoyllipoteichoic acid (n=24), linked, glucose substituted  (cytosol)
   Genes: 1423810_._3_._peg_._1696 or 1423810_._3_._peg_._1697

73. isoheptadecanoyl-lipoteichoic acid synthesis (n=24), unlinked, D-alanine substituted
   24 ATP + 24 D-Alanine + Isoheptadecanoyllipoteichoic acid (n=24), linked, unsubstituted → 24 PPi + 24 AMP + 48 H+ + Isoheptadecanoyllipoteichoic acid (n=24), linked, D-alanine substituted  (cytosol)
   Genes: 1423810_._3_._peg_._2159 or 1423810_._3_._peg_._2160

74. isoheptadecanoyl-lipoteichoic acid synthesis (n=24), linked, N-acetylglucosamine substituted, EC 2.7.8.-
   24 UDP-N-acetylglucosamine + Isoheptadecanoyllipoteichoic acid (n=24), linked, unsubstituted → 24 UDP + Isoheptadecanoyllipoteichoic acid (n=24), linked, N-acetyl-D-glucosamine  (cytosol)

75. Lysophospholipase L2 (2-acylglycerophosphotidate, n-C18:0), EC 3.1.1.5
   2 H+ + Glycerol-3-phosphate + ocdca → H2O + 2-octadecanoyl-sn-glycerol 3-phosphate  (cytosol)

76. Phospholipase A1 (phosphatidate, n-C18:0) (periplasm), EC 3.1.1.32
   H+ + ocdca + 2-octadecanoyl-sn-glycerol 3-phosphate → H2O + 1,2-dioctadecanoyl-sn-glycerol 3-phosphate  (cytosol)

77. CDP-diacylglycerol synthetase (n-C18:0), EC 2.7.7.41
   CTP + 1,2-dioctadecanoyl-sn-glycerol 3-phosphate ⇌ PPi + H+ + CDP-1,2-dioctadecanoylglycerol  (cytosol)
   Genes: 1423810_._3_._peg_._734

78. Phosphatidate phosphatase (n-C18:0), EC 3.1.3.4
   H2O + 1,2-dioctadecanoyl-sn-glycerol 3-phosphate → Phosphate + H+ + 1,2-Diacyl-sn-glycerol dioctadecanoyl  (cytosol)

79. stearoyl-UDP-glucosyltransferase (monoglucosyl)
   UDP-glucose + 1,2-Diacyl-sn-glycerol dioctadecanoyl → UDP + Monoglucosyl-1,2 distearoylglycerol  (cytosol)

80. stearoyl-UDP-glucosyltransferase (diglucosyl)
   UDP-glucose + Monoglucosyl-1,2 distearoylglycerol → UDP + Diglucosyl-1,2 distearoylglycerol  (cytosol)

81. stearoyl-lipoteichoic acid synthesis (n=24), linked, unsubstituted, EC 2.7.8.12
   24 CDPglycerol + Diglucosyl-1,2 distearoylglycerol → 24 CMP + 24 H+ + Stearoyllipoteichoic acid (n=24), linked, unsubstituted  (cytosol)

82. stearoyl-lipoteichoic acid synthesis (n=24), linked, glucose substituted, EC 2.4.1.52
   24 UDP-glucose + Stearoyllipoteichoic acid (n=24), linked, unsubstituted ⇌ 24 UDP + Stearoyllipoteichoic acid (n=24), linked, glucose substituted  (cytosol)
   Genes: 1423810_._3_._peg_._1696 or 1423810_._3_._peg_._1697

83. stearoyl-lipoteichoic acid synthesis (n=24), unlinked, D-alanine substituted
   24 ATP + 24 D-Alanine + Stearoyllipoteichoic acid (n=24), linked, unsubstituted → 24 PPi + 24 AMP + 48 H+ + Stearoyllipoteichoic acid (n=24), linked, D-alanine substituted  (cytosol)
   Genes: 1423810_._3_._peg_._2159 or 1423810_._3_._peg_._2160

84. stearoyl-lipoteichoic acid synthesis (n=24), linked, N-acetylglucosamine substituted, EC 2.7.8.-
   24 UDP-N-acetylglucosamine + Stearoyllipoteichoic acid (n=24), linked, unsubstituted → 24 UDP + Stearoyllipoteichoic acid (n=24), linked, N-acetyl-D-glucosamine  (cytosol)

85. anteisoheptadecanoyl-glycerol-3-phosphate O-acyltransferase, EC 2.3.1.15
   Glycerol-3-phosphate + fa12coa → CoA + 1-anteisoheptadecanoyl-sn-glycerol 3-phosphate  (cytosol)

86. anteisoheptadecanoyl-CDPdiacylglycerol-serine O-phosphatidyltransferase, EC 2.7.8.8
   L-Serine + CDP-1,2-dianteisoheptadecanoylglycerol → CMP + 2 H+ + Dianteisoheptadecanoylphosphatidylserine  (cytosol)

87. anteisoheptadecanoyl-phosphatidylserine decarboxylase, EC 4.1.1.65
   2 H+ + Dianteisoheptadecanoylphosphatidylserine → CO2 + Dianteisoheptadecanoylphosphatidylethanolamine  (cytosol)

88. anteisoheptadecanoyl-phosphatidic acid phosphatase, EC 3.1.3.4
   H2O + 1,2-dianteisoheptadecanoyl-sn-glycerol 3-phosphate → Phosphate + H+ + 1,2-Dianteisoheptadecanoyl-sn-glycerol  (cytosol)

89. anteisoheptadecanoyl-UDP-glucosyltransferase (monoglucosyl)
   UDP-glucose + 1,2-Dianteisoheptadecanoyl-sn-glycerol → UDP + Monoglucosyl-1,2 dianteisoheptadecanoylglycerol  (cytosol)

90. anteisoheptadecanoyl-UDP-glucosyltransferase (diglucosyl)
   UDP-glucose + Monoglucosyl-1,2 dianteisoheptadecanoylglycerol → UDP + Diglucosyl-1,2 dianteisoheptadecanoylglycerol  (cytosol)

91. anteisoheptadecanoyl-lipoteichoic acid synthesis (n=24), linked, unsubstituted, EC 2.7.8.12
   24 CDPglycerol + Diglucosyl-1,2 dianteisoheptadecanoylglycerol → 24 CMP + 24 H+ + Anteisoheptadecanoyllipoteichoic acid (n=24), linked, unsubstituted  (cytosol)

92. anteisoheptadecanoyl-lipoteichoic acid synthesis (n=24), linked, glucose substituted, EC 2.4.1.52
   24 UDP-glucose + Anteisoheptadecanoyllipoteichoic acid (n=24), linked, unsubstituted ⇌ 24 UDP + Anteisoheptadecanoyllipoteichoic acid (n=24), linked, glucose substituted  (cytosol)
   Genes: 1423810_._3_._peg_._1696 or 1423810_._3_._peg_._1697

93. anteisoheptadecanoyl-lipoteichoic acid synthesis (n=24), unlinked, D-alanine substituted
   24 ATP + 24 D-Alanine + Anteisoheptadecanoyllipoteichoic acid (n=24), linked, unsubstituted → 24 PPi + 24 AMP + 48 H+ + Anteisoheptadecanoyllipoteichoic acid (n=24), linked, D-alanine substituted  (cytosol)
   Genes: 1423810_._3_._peg_._2159 or 1423810_._3_._peg_._2160

94. anteisoheptadecanoyl-lipoteichoic acid synthesis (n=24), linked, N-acetylglucosamine substituted, EC 2.7.8.-
   24 UDP-N-acetylglucosamine + Anteisoheptadecanoyllipoteichoic acid (n=24), linked, unsubstituted → 24 UDP + Anteisoheptadecanoyllipoteichoic acid (n=24), linked, N-acetyl-D-glucosamine  (cytosol)

95. 12-methyl-tetra-decanoyl-ACP:[acyl-carrier-protein] transferase, EC 2.3.1.0
   CoA + 2 H+ + 12-methyl-tetra-decanoyl-ACP ⇌ fa4coa + ACP  (cytosol)
   Genes: 1423810_._3_._peg_._257

96. 12-methyl-tridecanoyl-ACP:[acyl-carrier-protein] transferase, EC 2.3.1.0
   CoA + 2 H+ + 12-methyl-tridecanoyl-ACP ⇌ fa1coa + ACP  (cytosol)
   Genes: 1423810_._3_._peg_._257

97. 15-methyl-hexa-decanoyl-ACP:[acyl-carrier-protein] transferase, EC 2.3.1.0
   CoA + 2 H+ + 15-methyl-hexa-decanoyl-ACP ⇌ fa11coa + ACP  (cytosol)
   Genes: 1423810_._3_._peg_._257

98. 3-methylbutanoyl-CoA:[acyl-carrier-protein] transferase, EC 2.3.1.0
   Isovaleryl-CoA + ACP ⇌ CoA + H+ + isovaleryl-ACP  (cytosol)
   Genes: 1423810_._3_._peg_._257

99. 3-methylbutanoyl-ACP:malonyl-[acyl-carrier-protein] C-acyltransferase (decarboxylating), EC 2.3.1.0
   Malonyl-acyl-carrierprotein- + isovaleryl-ACP → CO2 + ACP + 5-methyl-3-oxo-hexanoyl-ACP  (cytosol)
   Genes: 1423810_._3_._peg_._254 and 1423810_._3_._peg_._259

100. 5-methyl-3-oxo-hexanoyl-ACP:NADP+ oxidoreductase, EC 1.1.1.0
   NADPH + H+ + 5-methyl-3-oxo-hexanoyl-ACP → NADP + 5-methyl-3-hydroxy-hexanoyl-ACP  (cytosol)

101. 5-methyl-3-hydroxy-hexanoyl-ACP hydro-lyase, EC 4.2.1.0
   5-methyl-3-hydroxy-hexanoyl-ACP → H2O + 5-methyl-trans-hex-2-enoyl-ACP  (cytosol)

102. 5-methyl-trans-hex-2-enoyl-ACP:NAD+ oxidoreductase (A-specific), EC 1.3.1.0
   NADH + H+ + 5-methyl-trans-hex-2-enoyl-ACP → NAD + 5-methyl-hexanoyl-ACP  (cytosol)
   Genes: 1423810_._3_._peg_._265 or 1423810_._3_._peg_._266

103. 5-methyl-hexanoyl-ACP:malonyl-[acyl-carrier-protein] C-acyltransferase (decarboxylating), EC 2.3.1.0
   Malonyl-acyl-carrierprotein- + 5-methyl-hexanoyl-ACP → CO2 + ACP + 7-methyl-3-oxo-octanoyl-ACP  (cytosol)
   Genes: 1423810_._3_._peg_._254 and 1423810_._3_._peg_._259

104. 7-methyl-3-oxo-octanoyl-ACP:NADP+ oxidoreductase, EC 1.1.1.0
   NADPH + H+ + 7-methyl-3-oxo-octanoyl-ACP → NADP + 7-methyl-3-hydroxy-octanoyl-ACP  (cytosol)

105. 7-methyl-3-hydroxy-octanoyl-ACP hydro-lyase, EC 4.2.1.0
   7-methyl-3-hydroxy-octanoyl-ACP → H2O + 7-methyl-trans-oct-2-enoyl-ACP  (cytosol)

106. 7-methyl-trans-oct-2-enoyl-ACP:NAD+ oxidoreductase (A-specific), EC 1.3.1.0
   NADH + H+ + 7-methyl-trans-oct-2-enoyl-ACP → NAD + 7-methyl-octanoyl-ACP  (cytosol)
   Genes: 1423810_._3_._peg_._265 or 1423810_._3_._peg_._266

107. 7-methyl-octanoyl-ACP:malonyl-[acyl-carrier-protein] C-acyltransferase (decarboxylating), EC 2.3.1.0
   Malonyl-acyl-carrierprotein- + 7-methyl-octanoyl-ACP → CO2 + ACP + 9-methyl-3-oxo-decanoyl-ACP  (cytosol)
   Genes: 1423810_._3_._peg_._254 and 1423810_._3_._peg_._259

108. 9-methyl-3-oxo-decanoyl-ACP:NADP+ oxidoreductase, EC 1.1.1.0
   NADPH + H+ + 9-methyl-3-oxo-decanoyl-ACP → NADP + 9-methyl-3-hydroxy-decanoyl-ACP  (cytosol)

109. 9-methyl-3-hydroxy-decanoyl-ACP hydro-lyase, EC 4.2.1.0
   9-methyl-3-hydroxy-decanoyl-ACP → H2O + 9-methyl-trans-dec-2-enoyl-ACP  (cytosol)

110. 9-methyl-trans-dec-2-enoyl-ACP:NAD+ oxidoreductase (A-specific), EC 1.3.1.0
   NADH + H+ + 9-methyl-trans-dec-2-enoyl-ACP → NAD + 9-methyl-decanoyl-ACP  (cytosol)
   Genes: 1423810_._3_._peg_._265 or 1423810_._3_._peg_._266

111. 9-methyl-decanoyl-ACP:malonyl-[acyl-carrier-protein] C-acyltransferase (decarboxylating), EC 2.3.1.0
   Malonyl-acyl-carrierprotein- + 9-methyl-decanoyl-ACP → CO2 + ACP + 11-methyl-3-oxo-dodecanoyl-ACP  (cytosol)
   Genes: 1423810_._3_._peg_._254 and 1423810_._3_._peg_._259

112. 11-methyl-3-oxo-dodecanoyl-ACP:NADP+ oxidoreductase, EC 1.1.1.0
   NADPH + H+ + 11-methyl-3-oxo-dodecanoyl-ACP → NADP + 11-methyl-3-hydroxy-dodecanoyl-ACP  (cytosol)

113. 11-methyl-3-hydroxy-dodecanoyl-ACP hydro-lyase, EC 4.2.1.0
   11-methyl-3-hydroxy-dodecanoyl-ACP → H2O + 11-methyl-trans-dodec-2-enoyl-ACP  (cytosol)

114. 11-methyl-trans-dodec-2-enoyl-ACP:NAD+ oxidoreductase (A-specific), EC 1.3.1.0
   NADH + H+ + 11-methyl-trans-dodec-2-enoyl-ACP → NAD + 11-methyl-dodecanoyl-ACP  (cytosol)
   Genes: 1423810_._3_._peg_._265 or 1423810_._3_._peg_._266

115. 11-methyl-dodecanoyl-ACP:malonyl-[acyl-carrier-protein] C-acyltransferase (decarboxylating), EC 2.3.1.0
   Malonyl-acyl-carrierprotein- + 11-methyl-dodecanoyl-ACP → CO2 + ACP + 13-methyl-3-oxo-tetra-decanoyl-ACP  (cytosol)
   Genes: 1423810_._3_._peg_._254 and 1423810_._3_._peg_._259

116. 13-methyl-3-oxo-tetra-decanoyl-ACP:NADP+ oxidoreductase, EC 1.1.1.0
   NADPH + H+ + 13-methyl-3-oxo-tetra-decanoyl-ACP → NADP + 13-methyl-3-hydroxy-tetra-decanoyl-ACP  (cytosol)

117. 13-methyl-3-hydroxy-tetra-decanoyl-ACP hydro-lyase, EC 4.2.1.0
   13-methyl-3-hydroxy-tetra-decanoyl-ACP → H2O + 13-methyl-trans-tetra-dec-2-enoyl-ACP  (cytosol)

118. 13-methyl-trans-tetra-dec-2-enoyl-ACP:NAD+ oxidoreductase (A-specific), EC 1.3.1.0
   NADH + H+ + 13-methyl-trans-tetra-dec-2-enoyl-ACP → NAD + 13-methyl-tetra-decanoyl-ACP  (cytosol)
   Genes: 1423810_._3_._peg_._265 or 1423810_._3_._peg_._266

119. 13-methyl-tetra-decanoyl-ACP:malonyl-[acyl-carrier-protein] C-acyltransferase (decarboxylating), EC 2.3.1.0
   Malonyl-acyl-carrierprotein- + 13-methyl-tetra-decanoyl-ACP → CO2 + ACP + 15-methyl-3-oxo-hexa-decanoyl-ACP  (cytosol)
   Genes: 1423810_._3_._peg_._254 and 1423810_._3_._peg_._259

120. 15-methyl-3-oxo-hexa-decanoyl-ACP:NADP+ oxidoreductase, EC 1.1.1.0
   NADPH + H+ + 15-methyl-3-oxo-hexa-decanoyl-ACP → NADP + 15-methyl-3-hydroxy-hexa-decanoyl-ACP  (cytosol)

121. 15-methyl-3-hydroxy-hexa-decanoyl-ACP hydro-lyase, EC 4.2.1.0
   15-methyl-3-hydroxy-hexa-decanoyl-ACP → H2O + 15-methyl-trans-hexa-dec-2-enoyl-ACP  (cytosol)

122. 15-methyl-trans-hexa-dec-2-enoyl-ACP:NAD+ oxidoreductase (A-specific), EC 1.3.1.0
   NADH + H+ + 15-methyl-trans-hexa-dec-2-enoyl-ACP → NAD + 15-methyl-hexa-decanoyl-ACP  (cytosol)
   Genes: 1423810_._3_._peg_._265 or 1423810_._3_._peg_._266

123. 4-methyl-3-oxo-hexanoyl-ACP:NADP+ oxidoreductase, EC 1.1.1.0
   NADPH + H+ + 4-methyl-3-oxo-hexanoyl-ACP → NADP + 4-methyl-3-hydroxy-hexanoyl-ACP  (cytosol)

124. 4-methyl-3-hydroxy-hexanoyl-ACP hydro-lyase, EC 4.2.1.0
   4-methyl-3-hydroxy-hexanoyl-ACP → H2O + 4-methyl-trans-hex-2-enoyl-ACP  (cytosol)

125. 4-methyl-trans-hex-2-enoyl-ACP:NAD+ oxidoreductase (A-specific), EC 1.3.1.0
   NADH + H+ + 4-methyl-trans-hex-2-enoyl-ACP → NAD + 4-methyl-hexanoyl-ACP  (cytosol)
   Genes: 1423810_._3_._peg_._265 or 1423810_._3_._peg_._266

126. 4-methyl-hexanoyl-ACP:malonyl-[acyl-carrier-protein] C-acyltransferase (decarboxylating), EC 2.3.1.0
   Malonyl-acyl-carrierprotein- + 4-methyl-hexanoyl-ACP → CO2 + ACP + 6-methyl-3-oxo-octanoyl-ACP  (cytosol)
   Genes: 1423810_._3_._peg_._254 and 1423810_._3_._peg_._259

127. 6-methyl-3-oxo-octanoyl-ACP:NADP+ oxidoreductase, EC 1.1.1.0
   NADPH + H+ + 6-methyl-3-oxo-octanoyl-ACP → NADP + 6-methyl-3-hydroxy-octanoyl-ACP  (cytosol)

128. 6-methyl-3-hydroxy-octanoyl-ACP hydro-lyase, EC 4.2.1.0
   6-methyl-3-hydroxy-octanoyl-ACP → H2O + 6-methyl-trans-oct-2-enoyl-ACP  (cytosol)

129. 6-methyl-trans-oct-2-enoyl-ACP:NAD+ oxidoreductase (A-specific), EC 1.3.1.0
   NADH + H+ + 6-methyl-trans-oct-2-enoyl-ACP → NAD + 6-methyl-octanoyl-ACP  (cytosol)
   Genes: 1423810_._3_._peg_._265 or 1423810_._3_._peg_._266

130. 6-methyl-octanoyl-ACP:malonyl-[acyl-carrier-protein] C-acyltransferase (decarboxylating), EC 2.3.1.0
   Malonyl-acyl-carrierprotein- + 6-methyl-octanoyl-ACP → CO2 + ACP + 8-methyl-3-oxo-decanoyl-ACP  (cytosol)
   Genes: 1423810_._3_._peg_._254 and 1423810_._3_._peg_._259

131. 8-methyl-3-oxo-decanoyl-ACP:NADP+ oxidoreductase, EC 1.1.1.0
   NADPH + H+ + 8-methyl-3-oxo-decanoyl-ACP → NADP + 8-methyl-3-hydroxy-decanoyl-ACP  (cytosol)

132. 8-methyl-3-hydroxy-decanoyl-ACP hydro-lyase, EC 4.2.1.0
   8-methyl-3-hydroxy-decanoyl-ACP → H2O + 8-methyl-trans-dec-2-enoyl-ACP  (cytosol)